Cardiolipin Biosynthesis CL(16:1(9Z)/18:2(9Z,12Z)/16:1(9Z)/16:0) (SMP0641096)

Organism: Rattus norvegicus
Category: Metabolite Pathway / Metabolic
Propagated by homology from SMP0210249

Summary
Cardiolipin (CL) is an important component of the inner mitochondrial membrane where it constitutes about 20% of the total lipid composition. It is essential for the optimal function of numerous enzymes that are involved in mitochondrial energy metabolism (Wikipedia). Cardiolipin biosynthesis occurs mainly in the mitochondria, but there also exists an alternative synthesis route for CDP-diacylglycerol that takes place in the endoplasmic reticulum. This second route may supplement this pathway. All membrane-localized enzymes are coloured dark green in the image. First, dihydroxyacetone phosphate (or glycerone phosphate) from glycolysis is used by the cytosolic enzyme glycerol-3-phosphate dehydrogenase [NAD(+)] to synthesize sn-glycerol 3-phosphate. Second, the mitochondrial outer membrane enzyme glycerol-3-phosphate acyltransferase esterifies an acyl-group to the sn-1 position of sn-glycerol 3-phosphate to form 1-acyl-sn-glycerol 3-phosphate (lysophosphatidic acid or LPA). Third, the enzyme 1-acyl-sn-glycerol-3-phosphate acyltransferase converts LPA into phosphatidic acid (PA or 1,2-diacyl-sn-glycerol 3-phosphate) by esterifying an acyl-group to the sn-2 position of the glycerol backbone. PA is then transferred to the inner mitochondrial membrane to continue cardiolipin synthesis. Fourth, magnesium-dependent phosphatidate cytidylyltransferase catalyzes the conversion of PA into CDP-diacylglycerol. Fifth, CDP-diacylglycerol--glycerol-3-phosphate 3-phosphatidyltransferase synthesizes phosphatidylglycerophosphate (PGP). Sixth, phosphatidylglycerophosphatase and protein-tyrosine phosphatase dephosphorylates PGP to form phosphatidylglycerol (PG). Last, cardiolipin synthase catalyzes the synthesis of cardiolipin by transferring a phosphatidyl group from a second CDP-diacylglycerol to PG. It requires a divalent metal cation cofactor.

References
PMID 15057822, PMID 22673903, PMID 15489334, PMID 15632090